Reactions with no subsystem in Cellulophaga lytica (strain ATCC 23178 / DSM 7489 / JCM 8516 / NBRC 14961 / NCIMB 1423 / VKM B-1433 / Cy l20) (part 4 of 5)
Subsystem of Path2Models BMID000000141462, a genome-scale metabolic model of Cellulophaga lytica (strain ATCC 23178 / DSM 7489 / JCM 8516 / NBRC 14961 / NCIMB 1423 / VKM B-1433 / Cy l20). It holds 732 reactions and 497 genes.

reaction | equation | compartment | EC | gene rule | PMID
MNXR14612_i | diphosphate(3-) + RNA <=> RNA + ribonucleoside triphosphate | intracellular | 2.7.7.48, 2.7.7.6 | MetaCyc_GHJM_531_MONOMER or MetaCyc_GHJM_532_MONOMER or MetaCyc_GHJM_2211_MONOMER | -
MNXR17217_i | RNA + ribonucleoside diphosphate <=> RNA + phosphate | intracellular | 2.7.7.56, 2.7.7.8 | MetaCyc_GHJM_666_MONOMER | -
MNXR61660_i | RNA + H2O <=> a 3' phosphooligonucleotide + nucleoside 3'-phosphate | intracellular | 3.1.27.1, 3.1.27.5 | MetaCyc_GHJM_174_MONOMER | -
MNXR56468_i: Nucleoside-2',3'-cyclic-phosphate 3'-nucleotidohydrolase | H2O + a nucleoside 2',3'-cyclic phosphate <=> H(+) + nucleoside 3'-phosphate | intracellular | 3.1.4.16 | MetaCyc_GHJM_19_MONOMER | -
MNXR6657_i: NTP phosphohydrolase | H2O + ribonucleoside triphosphate <=> 2 H(+) + ribonucleoside diphosphate + phosphate | intracellular | 3.6.1.15, 3.6.4.13 | MetaCyc_GHJM_327_MONOMER | -
MNXR7457_i: 2'-Deoxyribonucleoside diphosphate:oxidized-thioredoxin 2'-oxidoreductase | thioredoxin + ribonucleoside diphosphate <=> thioredoxin disulfide + H2O + 2'-deoxyribonucleoside diphosphate | intracellular | 1.17.4.1 | MetaCyc_GHJM_1702_MONOMER or MetaCyc_GHJM_1703_MONOMER | -
MNXR64198_i | thioredoxin <=> thioredoxin disulfide + 2 e(-) | intracellular | - | - | -
MNXR63596_i | thioredoxin + a protein-L-methionine-(S)-S-oxide <=> thioredoxin disulfide + H2O + L-methionine zwitterion | intracellular | 1.8.4.11 | MetaCyc_GHJM_50_MONOMER or MetaCyc_GHJM_189_MONOMER or MetaCyc_GHJM_190_MONOMER or MetaCyc_GHJM_3182_MONOMER or MetaCyc_GHJM_3183_MONOMER | -
MNXR24120_i | 2 H(+) + an epoxyqueuosine34 in tRNA + adenine + L-methionine zwitterion <=> a 7-aminomethyl-7-deazaguanosine34 in tRNA + S-adenosyl-L-methionine | intracellular | 2.4.99.17 | MetaCyc_GHJM_2031_MONOMER | -
MNXR63854_i | 7-ammoniomethyl-7-deazaguanine + a guanine34 in tRNA <=> a 7-aminomethyl-7-deazaguanosine34 in tRNA + guanine | intracellular | 2.4.2.29 | MetaCyc_GHJM_402_MONOMER | -
MNXR62085_i | H(+) + queuine + a guanine34 in tRNA <=> guanine + queuosine at position 34 of a tRNA | intracellular | 2.4.2.29 | MetaCyc_GHJM_402_MONOMER | -
MNXR49556_i | an epoxyqueuosine34 in tRNA <=> queuosine at position 34 of a tRNA | intracellular | - | MetaCyc_GHJM_1909_MONOMER | -
MNXR57386_i | H(+) + N2-methylguanine966 in 16S rRNA + S-adenosyl-L-homocysteine <=> guanine966 in 16S rRNA + S-adenosyl-L-methionine | intracellular | 2.1.1.171 | MetaCyc_GHJM_234_MONOMER | -
MNXR59168_i: S-adenosyl-L-methionine:tRNA 5-methylaminomethyl-2-thiouridine methyltransferase | H(+) + S-adenosyl-L-homocysteine + tRNA containing 5-methylaminomethyl-2-thiouridylate <=> S-adenosyl-L-methionine + a tRNA containing 5-aminomethyl-2-thiouridine | intracellular | 2.1.1.61 | MetaCyc_GHJM_218_MONOMER | -
MNXR6043_i | S-adenosyl-L-homocysteine + precorrin-2(7-) <=> S-adenosyl-L-methionine + precorrin-1(8-) | intracellular | 2.1.1.107 | MetaCyc_GHJM_758_MONOMER or MetaCyc_GHJM_2010_MONOMER | -
MNXR5475_i: S-adenosyl-L-methionine:uroporphyrinogen-III C-methyltransferase | H(+) + S-adenosyl-L-homocysteine + precorrin-1(8-) <=> S-adenosyl-L-methionine + uroporphyrinogen III(8-) | intracellular | 2.1.1.107 | MetaCyc_GHJM_2011_MONOMER or MetaCyc_GHJM_758_MONOMER or MetaCyc_GHJM_2010_MONOMER | -
MNXR5286_i | H(+) + 2 S-adenosyl-L-homocysteine + precorrin-2(7-) <=> 2 S-adenosyl-L-methionine + uroporphyrinogen III(8-) | intracellular | 2.1.1.107 | MetaCyc_GHJM_758_MONOMER or MetaCyc_GHJM_2010_MONOMER | -
MNXR49698_i | S-adenosyl-L-homocysteine + a methylated methyl acceptor <=> S-adenosyl-L-methionine + a demethylated methyl acceptor | intracellular | 2.1.1.- | - | -
MNXR24845_i | S-adenosyl-L-homocysteine + N7-methylguanine46 in tRNA <=> guanine46 in tRNA + S-adenosyl-L-methionine | intracellular | 2.1.1.33 | MetaCyc_GHJM_905_MONOMER | -
MNXR8314_i: ATP:nucleoside-diphosphate phosphotransferase | H(+) + ATP + ribonucleoside diphosphate <=> ribonucleoside triphosphate + ADP | intracellular | 2.7.4.6 | MetaCyc_GHJM_264_MONOMER | -
MNXR21418_i | a carboxy-adenylated small subunit of molybdopterin synthase + diphosphate(3-) <=> a small subunit of molybdopterin synthase + ATP | intracellular | 2.7.7.80 | - | -
MNXR63502_i | H(+) + ATP + molybdopterin(3-) <=> diphosphate(3-) + adenylyl-molybdopterin | intracellular | 2.7.7.75 | - | -
MNXR61222_i: adenylyl-molybdopterin:molybdate molybdate transferase (AMP-forming) | H(+) + molybdic acid + adenylyl-molybdopterin <=> 3 H(+) + AMP + H2O + MoO2-molybdopterin cofactor | intracellular | 2.10.1.1 | MetaCyc_GHJM_2858_MONOMER | -
MNXR4373_i: diphosphate phosphohydrolase | H(+) + 2 phosphate <=> diphosphate(3-) + H2O | intracellular | 3.6.1.1 | MetaCyc_GHJM_1995_MONOMER or MetaCyc_GHJM_1996_MONOMER | -
MNXR61646_i | H2O + DNA <=> a double stranded DNA with 5'-terminal phosphate | intracellular | 3.1.21.4, 3.1.21.5 | MetaCyc_GHJM_1019_MONOMER | -
MNXR36856_i | ATP + DNA <=> ADP + a double stranded DNA with 5'-terminal phosphate + phosphate | intracellular | 3.1.21.3 | MetaCyc_GHJM_3110_MONOMER | -
MNXR4893_i: superoxide:superoxide oxidoreductase | 2 H(+) + 2 superoxide <=> hydrogen peroxide + dioxygen | intracellular | 1.15.1.1 | MetaCyc_GHJM_1273_MONOMER | -
MNXR63351_i | 2 H(+) + H2O + dioxygen + 4-Imidazolone-5-propanoate <=> NH4(+) + formate + 4-oxoglutaramate | intracellular | - | - | -
MNXR2552_i: glycinamide ribonucleotide transformylase | H(+) + N(2)-formyl-N(1)-(5-phospho-D-ribosyl)glycinamide(2-) + ADP + phosphate <=> ATP + formate + N(1)-(5-phospho-D-ribosyl)glycinamide(1-) | intracellular | 2.1.2.- | MetaCyc_GHJM_2151_MONOMER | -
MNXR22864_i | H2O + formyl-isoglutamine <=> formate + L-isoglutamine | intracellular | - | - | -
MNXR7342_i: Formyl-L-methionyl peptide amidohydrolase | H2O + formyl-L-methionyl peptide <=> H(+) + formate + methionyl peptide | intracellular | 3.5.1.88 | MetaCyc_GHJM_75_MONOMER | -
MNXR37029_i | H2O + N-formylkynurenine <=> 3 H(+) + L-kynurenine zwitterion + formate | intracellular | 3.5.1.9 | MetaCyc_GHJM_651_MONOMER | -
MNXR2834_i: GTP 7,8-8,9-dihydrolase | H2O + GTP <=> H(+) + formate + 7,8-dihydroneopterin 3'-triphosphate(4-) | intracellular | 3.5.4.16 | MetaCyc_GHJM_2343_MONOMER or MetaCyc_GHJM_2266_MONOMER or MetaCyc_GHJM_2341_MONOMER or MetaCyc_GHJM_3058_MONOMER or MetaCyc_GHJM_3221_MONOMER | -
MNXR24226_i | H(+) + NH4(+) <=> NH4(+) | intracellular | - | - | -
MNXR62931_i | H(+) + 2-iminoacetate + H2O <=> NH4(+) + glyoxylate | intracellular | 1.4.3.19 | - | -
MNXR7278_i: glycine:NAD+ oxidoreductase (deaminating) | H2O + glycine + NAD(+) <=> H(+) + NADH(2-) + NH4(+) + glyoxylate | intracellular | 1.4.1.1, 1.4.1.10 | MetaCyc_GHJM_2125_MONOMER | -
MNXR23951_i | H(+) + NADH(2-) + a trans-Δ2-decenoyl-[acp] <=> a decanoyl-[acp] + NAD(+) | intracellular | 1.3.1.9 | MetaCyc_GHJM_3344_MONOMER | -
MNXR23954_i | H(+) + NADH(2-) + a trans hexadecenoyl-[acp] <=> a palmitoyl-[acp] + NAD(+) | intracellular | 1.3.1.9 | MetaCyc_GHJM_3344_MONOMER | -
MNXR37887_i | H2O + a palmitoyl-[acp] <=> H(+) + palmitate + holo-[acyl-carrier protein] | intracellular | 3.1.2.14 | - | -
MNXR64076_i | a cis,cis-delta15,27-C46:2-[acp] + a malonyl-[acp] <=> a cis,cis-delta17,29-3-oxo-C48:2-[acp] + CO(2) + holo-[acyl-carrier protein] | intracellular | 2.3.1.179 | MetaCyc_GHJM_1280_MONOMER | -
MNXR64048_i | a cis,cis-delta5,23-C42:2-[acp] + a malonyl-[acp] <=> a cis,cis-delta7,25-3-oxo-C44:2-[acp] + CO(2) + holo-[acyl-carrier protein] | intracellular | 2.3.1.179 | MetaCyc_GHJM_1280_MONOMER | -
MNXR64088_i | a cis,cis-delta5,17-C36:2-[acp] + a malonyl-[acp] <=> a cis,cis-delta7,19-3-oxo-C38:2-[acp] + CO(2) + holo-[acyl-carrier protein] | intracellular | 2.3.1.179 | MetaCyc_GHJM_1280_MONOMER | -
MNXR64071_i | a malonyl-[acp] + a cis,cis-delta19-37-C56:2-[acp] <=> a cis,cis-delta21,39-3-oxo-C58:2-[acp] + CO(2) + holo-[acyl-carrier protein] | intracellular | 2.3.1.179 | MetaCyc_GHJM_1280_MONOMER | -
MNXR64082_i | a cis,cis-delta11,29-3-oxo-C48:2-[acp] + CO(2) + holo-[acyl-carrier protein] <=> a cis,cis-delta9,27-C46:2-[acp] + a malonyl-[acp] | intracellular | 2.3.1.179 | MetaCyc_GHJM_1280_MONOMER | -
MNXR64069_i | a cis,cis-delta7,25-C44:2-[acp] + a malonyl-[acp] <=> a cis,cis-delta9,27-3-oxo-C46:2-[acp] + CO(2) + holo-[acyl-carrier protein] | intracellular | 2.3.1.179 | MetaCyc_GHJM_1280_MONOMER | -
MNXR64016_i | a cis,cis-delta13,31-C50:2-[acp] + a malonyl-[acp] <=> a cis,cis-delta15,33-3-oxo-C52:2-[acp] + CO(2) + holo-[acyl-carrier protein] | intracellular | 2.3.1.179 | MetaCyc_GHJM_1280_MONOMER | -
MNXR64070_i | a cis,cis-delta11,23-3-oxo-C42:2-[acp] + CO(2) + holo-[acyl-carrier protein] <=> a cis,cis-delta9,21-C40:2-[acp] + a malonyl-[acp] | intracellular | 2.3.1.179 | MetaCyc_GHJM_1280_MONOMER | -
MNXR64081_i | a cis,cis-delta3,21-C40:2-[acp] + a malonyl-[acp] <=> a cis,cis-delta5,23-3-oxo-C42:2-[acp] + CO(2) + holo-[acyl-carrier protein] | intracellular | 2.3.1.179 | MetaCyc_GHJM_1280_MONOMER | -
MNXR64090_i | a cis,cis-delta15,33-C52:2-[acp] + a malonyl-[acp] <=> a cis,cis-delta17,35-3-oxo-C54:2-[acp] + CO(2) + holo-[acyl-carrier protein] | intracellular | 2.3.1.179 | MetaCyc_GHJM_1280_MONOMER | -
MNXR64030_i | a cis,cis-delta3,15-C34:2-[acp] + a malonyl-[acp] <=> a cis,cis-delta5,17-3-oxo-C36:2-[acp] + CO(2) + holo-[acyl-carrier protein] | intracellular | 2.3.1.179 | MetaCyc_GHJM_1280_MONOMER | -
MNXR64046_i | a cis,cis-delta11,23-C42:2-[acp] + a malonyl-[acp] <=> a cis,cis-delta13,25-3-oxo-C44:2-[acp] + CO(2) + holo-[acyl-carrier protein] | intracellular | 2.3.1.179 | MetaCyc_GHJM_1280_MONOMER | -
MNXR64060_i | a cis,cis-delta13,25-C44:2-[acp] + a malonyl-[acp] <=> a cis,cis-delta15,27-3-oxo-C46:2-[acp] + CO(2) + holo-[acyl-carrier protein] | intracellular | 2.3.1.179 | MetaCyc_GHJM_1280_MONOMER | -
MNXR64087_i | a cis,cis-delta17,29-C48:2-[acp] + a malonyl-[acp] <=> a cis,cis-delta19,31-3-oxo-C50:2-[acp] + CO(2) + holo-[acyl-carrier protein] | intracellular | 2.3.1.179 | MetaCyc_GHJM_1280_MONOMER | -
MNXR64055_i | a cis,cis-delta17,35-C54:2-[acp] + a malonyl-[acp] <=> a cis,cis-delta19,37-3-oxo-C56:2-[acp] + CO(2) + holo-[acyl-carrier protein] | intracellular | 2.3.1.179 | MetaCyc_GHJM_1280_MONOMER | -
MNXR64023_i | a cis,cis-delta7,19-C38:2-[acp] + a malonyl-[acp] <=> a cis,cis-delta9,21-3-oxo-C40:2-[acp] + CO(2) + holo-[acyl-carrier protein] | intracellular | 2.3.1.179 | MetaCyc_GHJM_1280_MONOMER | -
MNXR36778_i | a 3-oxo-cis-vaccenoyl-[acp] + CO(2) + holo-[acyl-carrier protein] <=> a palmitoleoyl-[acp] + a malonyl-[acp] | intracellular | 2.3.1.179 | MetaCyc_GHJM_1280_MONOMER | -
MNXR19386_i | CoA + CO(2) + an acetoacetyl-[acp] <=> acetyl-CoA(4-) + a malonyl-[acp] | intracellular | 2.3.1.180 | MetaCyc_GHJM_499_MONOMER or MetaCyc_GHJM_2122_MONOMER | -
MNXR62388_i | a 3-oxo-glutaryl-[acp] methyl ester + CoA + CO(2) <=> a malonyl-[acp] + malonyl-CoA methyl ester | intracellular | 2.3.1.180 | MetaCyc_GHJM_499_MONOMER or MetaCyc_GHJM_2122_MONOMER | -
MNXR19399_i | CoA + N-acetyl-α-D-glucosaminide- <=> α-D-glucosaminide-[heparan sulfate] + acetyl-CoA(4-) | intracellular | 2.3.1.78 | MetaCyc_GHJM_1300_MONOMER | -
MNXR62625_i | CoA + β-ketovaleryl-CoA <=> acetyl-CoA(4-) + propanoyl-CoA | intracellular | 2.3.1.9 | MetaCyc_GHJM_2464_MONOMER | -
MNXR62080_i | H(+) + ADP + phosphate + (S)-methylmalonyl-CoA <=> ATP + bicarbonate + propanoyl-CoA | intracellular | 6.4.1.3 | MetaCyc_GHJM_2468_MONOMER | -
MNXR62030_i | H(+) + ADP + phosphate + 3-methylglutaconyl-CoA <=> ATP + bicarbonate + 3-methylcrotonyl-CoA | intracellular | 6.4.1.4 | MetaCyc_GHJM_2752_MONOMER | -
MNXR20175_i | H(+) + a carboxylated-biotinylated [BCCP dimer] + ADP + phosphate <=> ATP + bicarbonate + a biotinylated [BCCP dimer] | intracellular | 6.3.4.14 | MetaCyc_GHJM_1293_MONOMER or MetaCyc_GHJM_2467_MONOMER | -
MNXR61852_i | H(+) + ADP + phosphate + malonyl-CoA <=> acetyl-CoA(4-) + ATP + bicarbonate | intracellular | 6.4.1.2 | MetaCyc_GHJM_1294_MONOMER or MetaCyc_GHJM_664_MONOMER or MetaCyc_GHJM_2440_MONOMER | -
MNXR1067_i: R07641 | 2 H(+) + carbamoyl phosphate(2-) + 2 ADP + phosphate <=> NH4(+) + 2 ATP + bicarbonate | intracellular | 6.3.4.16, 6.3.5.5 | MetaCyc_GHJM_2213_MONOMER | -
MNXR6776_i | oxaloacetate + phosphate <=> bicarbonate + phosphoenolpyruvate | intracellular | 4.1.1.31 | - | -
MNXR5580_i | NH4(+) + 2-oxobutanoate <=> L-homoserine zwitterion | intracellular | 4.4.1.1 | MetaCyc_GHJM_1091_MONOMER or MetaCyc_GHJM_3078_MONOMER | -
RXN-14049 | L-homoserine zwitterion <=> H(+) + 2-aminobut-2-enoate: C4H6NO2 + H2O | intracellular | - | MetaCyc_GHJM_1091_MONOMER or MetaCyc_GHJM_3078_MONOMER | -
RXN-14048 | L-cystathionine dizwitterion <=> H(+) + 2-aminobut-2-enoate: C4H6NO2 + L-cysteine zwitterion | intracellular | - | MetaCyc_GHJM_1091_MONOMER or MetaCyc_GHJM_3078_MONOMER | -
MNXR21031_i | (5-hydroxyindol-3-yl)acetaldehyde + L-cysteine zwitterion <=> 5-hydroxyindole thiazolidine carboxylate + H2O | intracellular | - | - | -
MNXR37072_i | H2O + cystine zwitterion <=> NH4(+) + pyruvate + 3-disulfanyl-L-alanine zwitterion | intracellular | 4.4.1.- | MetaCyc_GHJM_1091_MONOMER or MetaCyc_GHJM_3078_MONOMER | -
RXN-14033 | alpha-aminobutyric acid + H2O <=> 2-oxobutanoate + NH4(+) + 2 H(+) | intracellular | - | MetaCyc_GHJM_1091_MONOMER or MetaCyc_GHJM_2003_MONOMER or MetaCyc_GHJM_3078_MONOMER | -
MNXR56370_i: 2-Acetolactate pyruvate-lyase (carboxylating) | pyruvate + 2-Hydroxyethyl-ThPP <=> H(+) + 2-acetyllactate + Thiamine diphosphate | intracellular | 2.2.1.6 | ilvB [Celly_2747] or ilvN [Celly_2748] | -
MNXR57101_i | H(+) + AMP + Thiamine diphosphate <=> ATP + thiamine(1+) | intracellular | 2.7.6.2 | - | -
MNXR5047_i | H2O + thiamine(1+) monophosphate(2-) <=> thiamine(1+) + phosphate | intracellular | 3.1.3.2 | MetaCyc_GHJM_2_MONOMER | -
MNXR62612_i | Thiamine diphosphate + a [pyruvate dehydrogenase E2 protein] N6-S-acetyldihydrolipoyl-L-lysine <=> a [pyruvate dehydrogenase E2 protein] N6-lipoyl-L-lysine + 2-Hydroxyethyl-ThPP | intracellular | - | MetaCyc_GHJM_1993_MONOMER or MetaCyc_GHJM_2110_MONOMER or MetaCyc_GHJM_2975_MONOMER | -
MNXR24112_i | H(+) + pyruvate + a [pyruvate dehydrogenase E2 protein] N6-lipoyl-L-lysine <=> CO(2) + a [pyruvate dehydrogenase E2 protein] N6-S-acetyldihydrolipoyl-L-lysine | intracellular | 1.2.4.1 | MetaCyc_GHJM_1993_MONOMER or MetaCyc_GHJM_2110_MONOMER or MetaCyc_GHJM_2975_MONOMER | -
MNXR63793_i | H(+) + a hexanoyl-[acp] + malonyl-CoA <=> CoA + CO(2) + a 3-oxo-octanoyl-[acp] | intracellular | 2.3.1.41 | MetaCyc_GHJM_1056_MONOMER or MetaCyc_GHJM_1295_MONOMER | -
MNXR32040_i: (S)-3-methyl-2-oxopentanoate:NAD+ 2-oxidoreductase (CoA-methylbutanoylating) | CoA + (S)-3-methyl-2-oxovalerate + NAD(+) <=> NADH(2-) + CO(2) + 2-methylbutanoyl-CoA | intracellular | 1.2.1.-, 1.2.1.25 | MetaCyc_GHJM_495_MONOMER | -
MNXR11510_i | 2 H(+) + urea-1-carboxylate + ADP + phosphate <=> urea + CO(2) + H2O + ATP | intracellular | 6.3.4.6 | - | -
MNXR20389_i | glycine + a [glycine-cleavage complex H protein] N6-lipoyl-L-lysine <=> a [glycine-cleavage complex H protein] N6-aminomethyldihydrolipoyl-L-lysine + CO(2) | intracellular | 1.4.4.2 | MetaCyc_GHJM_2123_MONOMER | -
MNXR61625_i | CoA + 2-oxoglutarate + NAD(+) <=> NADH(2-) + CO(2) + succinyl-CoA | intracellular | - | MetaCyc_GHJM_1853_MONOMER | -
MNXR62033_i | (R)-methylmalonyl-CoA <=> succinyl-CoA | intracellular | 5.4.99.2 | MetaCyc_GHJM_245_MONOMER or MetaCyc_GHJM_246_MONOMER or MetaCyc_GHJM_358_MONOMER | -
MNXR64155_i | acetoacetate + succinyl-CoA <=> succinate(2-) + acetoacetyl-CoA | intracellular | 2.8.3.5 | MetaCyc_GHJM_1440_MONOMER or MetaCyc_GHJM_1442_MONOMER | -
MNXR61851_i | CoA + acetoacetyl-CoA <=> 2 acetyl-CoA(4-) | intracellular | 2.3.1.9 | MetaCyc_GHJM_2464_MONOMER | -
MNXR62028_i | CoA + 2-methylacetoacetyl-CoA(4-) <=> acetyl-CoA(4-) + propanoyl-CoA | intracellular | 2.3.1.9 | MetaCyc_GHJM_2464_MONOMER | -
MNXR63875_i | a biotinylated [BCCP dimer] + malonyl-CoA <=> a carboxylated-biotinylated [BCCP dimer] + acetyl-CoA(4-) | intracellular | 6.4.1.2 | MetaCyc_GHJM_664_MONOMER or MetaCyc_GHJM_2440_MONOMER | -
MNXR61984_i | H2O + acetyl-CoA(4-) + acetoacetyl-CoA <=> H(+) + CoA + (3S)-3-hydroxy-3-methylglutaryl-CoA(5-) | intracellular | 2.3.3.10 | - | -
MNXR35737_i: Acyl-CoA:beta-D-galactoside 6-acetyltransferase | CoA + 6-O-acetyl-beta-D-galactoside <=> acetyl-CoA(4-) + a beta-D-galactoside | intracellular | 2.3.1.18 | MetaCyc_GHJM_2244_MONOMER | -
MNXR61701_i | H2O + a beta-D-galactoside <=> beta-D-galactose + a non galactosylated galactose acceptor | intracellular | 3.2.1.23 | MetaCyc_GHJM_412_MONOMER or MetaCyc_GHJM_431_MONOMER or MetaCyc_GHJM_434_MONOMER | -
MNXR22116_i | H2O + XXLG xyloglucan oligosaccharide <=> beta-D-galactose + XXXG xyloglucan oligosaccharide | intracellular | 3.2.1.23 | MetaCyc_GHJM_412_MONOMER or MetaCyc_GHJM_431_MONOMER or MetaCyc_GHJM_434_MONOMER | -
MNXR61892_i | H2O + alpha-lactose <=> beta-D-glucose + beta-D-galactose | intracellular | 3.2.1.108, 3.2.1.23 | MetaCyc_GHJM_412_MONOMER or MetaCyc_GHJM_431_MONOMER or MetaCyc_GHJM_434_MONOMER | -
MNXR59713_i: 3-Ketolactose galactohydrolase | H2O + 3'-ketolactose <=> beta-D-glucose + 3-keto-beta-D-galactose | intracellular | 3.2.1.23 | MetaCyc_GHJM_412_MONOMER or MetaCyc_GHJM_431_MONOMER or MetaCyc_GHJM_434_MONOMER | -
MNXR19557_i | beta-D-glucose + long chain polyphosphate <=> beta-D-glucose 6-phosphate(2-) + long chain polyphosphate | intracellular | 2.7.1.63 | MetaCyc_GHJM_2311_MONOMER | -
MNXR20651_i | ATP + long chain polyphosphate <=> long chain polyphosphate + ADP | intracellular | 2.7.4.1 | MetaCyc_GHJM_1908_MONOMER or MetaCyc_GHJM_2617_MONOMER | -
MNXR19767_i | H2O + a 1,3-β-D-glucan <=> beta-D-glucose + a 1,3-β-D-glucan | intracellular | 3.2.1.39 | MetaCyc_GHJM_3306_MONOMER | -
MNXR63103_i | H2O + linustatin <=> beta-D-glucose + linamarin | intracellular | 3.2.1.21 | MetaCyc_GHJM_1309_MONOMER or MetaCyc_GHJM_3305_MONOMER | -
MNXR63102_i | H2O + (R)-4-hydroxymandelonitrile beta-D-glucoside <=> beta-D-glucose + hydrogen cyanide + 4-hydroxybenzaldehyde | intracellular | 3.2.1.21 | MetaCyc_GHJM_1309_MONOMER or MetaCyc_GHJM_3305_MONOMER | -
MNXR10073_i: cellobiose glucohydrolase | 2 beta-D-glucose <=> beta-cellobiose + H2O | intracellular | 3.2.1.108, 3.2.1.21, 3.2.1.74 | MetaCyc_GHJM_1309_MONOMER or MetaCyc_GHJM_3305_MONOMER | -
MNXR49061_i | beta-D-glucose + a non glucosylated glucose acceptor <=> beta-D-glucoside + H2O | intracellular | 3.2.1.21 | MetaCyc_GHJM_1309_MONOMER or MetaCyc_GHJM_3305_MONOMER | -
MNXR23025_i | H2O + cis-beta-D-glucosyl-2-hydroxycinnamate <=> beta-D-glucose + cis-2-coumarate | intracellular | 3.2.1.21 | MetaCyc_GHJM_1309_MONOMER or MetaCyc_GHJM_3305_MONOMER | -
MNXR63104_i | H2O + neolinustatin <=> beta-D-glucose + lotaustralin | intracellular | 3.2.1.21 | MetaCyc_GHJM_1309_MONOMER or MetaCyc_GHJM_3305_MONOMER | -
MNXR3449_i: 3-mercaptopyruvate:cyanide sulfurtransferase | H(+) + pyruvate + isothiocyanic acid <=> H(+) + 3-mercaptopyruvate + hydrogen cyanide | intracellular | 2.8.1.2 | MetaCyc_GHJM_2226_MONOMER | -
MNXR22118_i | 2 H2O + XLLG xyloglucan oligosaccharide <=> 2 beta-D-galactose + XXXG xyloglucan oligosaccharide | intracellular | 3.2.1.23 | MetaCyc_GHJM_412_MONOMER or MetaCyc_GHJM_431_MONOMER or MetaCyc_GHJM_434_MONOMER | -
MNXR22117_i | H2O + XLXG xyloglucan oligosaccharide <=> beta-D-galactose + XXXG xyloglucan oligosaccharide | intracellular | 3.2.1.23 | MetaCyc_GHJM_412_MONOMER or MetaCyc_GHJM_431_MONOMER or MetaCyc_GHJM_434_MONOMER | -
MNXR22141_i | beta-D-galactose + 3,6-anhydro-α-L-galactopyranose <=> neoagarobiose + H2O | intracellular | 3.2.1.159 | MetaCyc_GHJM_413_MONOMER | -
MNXR22138_i | H2O + an agarose <=> neoagarobiose + neoagarotetraose | intracellular | 3.2.1.81 | MetaCyc_GHJM_436_MONOMER or MetaCyc_GHJM_452_MONOMER or MetaCyc_GHJM_2913_MONOMER | -
MNXR22139_i | H2O + an agarose <=> neoagarotetraose + neoagarohexaose | intracellular | 3.2.1.81 | MetaCyc_GHJM_436_MONOMER or MetaCyc_GHJM_452_MONOMER or MetaCyc_GHJM_2913_MONOMER | -
MNXR22142_i | H2O + neoagarotetraose <=> agarotriose + 3,6-anhydro-α-L-galactopyranose | intracellular | 3.2.1.159 | MetaCyc_GHJM_413_MONOMER | -
MNXR8724_i | H2O + neoagarohexaose <=> agaropentaose + 3,6-anhydro-α-L-galactopyranose | intracellular | 3.2.1.159 | MetaCyc_GHJM_413_MONOMER | -
MNXR36885_i | H2O + a neoagaro-oligosaccharide <=> agarobiose + 3,6-anhydro-α-L-galactopyranose + D-galactopyranose | intracellular | 3.2.1.159 | MetaCyc_GHJM_413_MONOMER | -
MNXR8754_i | beta-D-galactose <=> alpha-D-galactose | intracellular | 5.1.3.3, 5.1.3.- | MetaCyc_GHJM_2245_MONOMER or MetaCyc_GHJM_420_MONOMER or MetaCyc_GHJM_1125_MONOMER | -
MNXR20373_i | H(+) + alpha-D-galactose 1-phosphate(2-) + ADP <=> ATP + alpha-D-galactose | intracellular | 2.7.1.6 | MetaCyc_GHJM_2400_MONOMER | -
MNXR55828_i | (R)-dihydrolipoamide + acetyl-CoA(4-) <=> CoA + S-acetyldihydrolipoamide | intracellular | 2.3.1.12 | MetaCyc_GHJM_495_MONOMER or MetaCyc_GHJM_2111_MONOMER | -
MNXR7792_i: Acetyl-CoA:chloramphenicol O3-acetyltransferase | CoA + chloramphenicol 3-acetate <=> acetyl-CoA(4-) + chloramphenicol | intracellular | 2.3.1.28 | MetaCyc_GHJM_2402_MONOMER | -
MNXR61623_i | acetoacetate + butanoyl-CoA <=> butyrate + acetoacetyl-CoA | intracellular | 2.8.3.9 | - | -
MNXR61630_i | 3-oxo monocarboxylic acid + succinyl-CoA <=> 3-oxo-fatty acyl-CoA(4-) + succinate(2-) | intracellular | 2.8.3.5 | MetaCyc_GHJM_1440_MONOMER or MetaCyc_GHJM_1442_MONOMER | -
MNXR64196_i | H2O + (S)-2,3,4,5-tetrahydrodipicolinate(2-) + succinyl-CoA <=> CoA + L-2-succinylamino-6-oxoheptanedioate(3-) | intracellular | 2.3.1.117 | MetaCyc_GHJM_77_MONOMER | -
MNXR15652_i: linalool,NADH:oxygen oxidoreductase (8-hydroxylating) | H(+) + NADH(2-) + linalool + dioxygen <=> (6E)-8-hydroxylinalool + H2O + NAD(+) | intracellular | 1.14.13.-, 1.14.13.151 | MetaCyc_GHJM_2535_MONOMER | -
MNXR23950_i | H(+) + NADH(2-) + a trans oct-2-enoyl-[acp] <=> an octanoyl-[acp] + NAD(+) | intracellular | 1.3.1.9 | MetaCyc_GHJM_3344_MONOMER | -
MNXR19109_i: linalool,NADH:oxygen oxidoreductase (8-hydroxylating) | 3 H2O + (6E)-8-oxolinalool + 2 NAD(+) <=> 2 H(+) + 2 NADH(2-) + linalool + 2 dioxygen | intracellular | 1.14.13.151 | MetaCyc_GHJM_2535_MONOMER | -
MNXR23934_i | H(+) + NADH(2-) + a trans-octadec-2-enoyl-[acp] <=> a stearoyl-[acp] + NAD(+) | intracellular | 1.3.1.9 | - | -
MNXR23949_i | H(+) + NADH(2-) + a trans hex-2-enoyl-[acp] <=> a hexanoyl-[acp] + NAD(+) | intracellular | 1.3.1.9 | - | -
MNXR23952_i | H(+) + NADH(2-) + a trans dodec-2-enoyl-[acp] <=> a dodecanoyl-[acp] + NAD(+) | intracellular | 1.3.1.9 | - | -
MNXR56671_i: acyl-[acyl-carrier-protein]:NAD+ oxidoreductase | H(+) + NADH(2-) + a trans-2-enoyl-[acyl-carrier protein] <=> NAD(+) + acyl-[acyl-carrier protein] | intracellular | 1.3.1.9 | MetaCyc_GHJM_3344_MONOMER | -
MNXR60418_i: [eIF5A-precursor]-deoxyhypusine:NAD+ oxidoreductase | H(+) + NADH(2-) + an [eIF5A-precursor]-N-(4-aminobutylidene)-lysine <=> an [eIF5A-precursor]-deoxyhypusine + NAD(+) | intracellular | 2.5.1.46 | MetaCyc_GHJM_2103_MONOMER | -
MNXR19533_i | H(+) + an [eIF5A-precursor]-deoxyhypusine + propane-1,3-diamine <=> spermidine(3+) + an [eIF5A-precursor]-lysine | intracellular | 2.5.1.46 | MetaCyc_GHJM_2103_MONOMER | -
MNXR62977_i | an [eIF5A-precursor]-lysine + a [protein]-N-(4-aminobutylidene)-lysine <=> a [protein]-L-lysine + an [eIF5A-precursor]-N-(4-aminobutylidene)-lysine | intracellular | - | MetaCyc_GHJM_2103_MONOMER | -
MNXR62976_i | H(+) + propane-1,3-diamine + a [protein]-N-(4-aminobutylidene)-lysine <=> N-[(E)-4-ammoniobutylidene]propane-1,3-diaminium + a [protein]-L-lysine | intracellular | - | MetaCyc_GHJM_2103_MONOMER | -
MNXR17329_i: spermidine:NAD+ oxidoreductase | H(+) + NADH(2-) + N-[(E)-4-ammoniobutylidene]propane-1,3-diaminium <=> spermidine(3+) + NAD(+) | intracellular | 2.5.1.46 | MetaCyc_GHJM_2103_MONOMER | -
MNXR61936_i | 2 H(+) + NADH(2-) + sirohydrochlorin <=> H(+) + precorrin-2(7-) + NAD(+) | intracellular | 1.3.1.76 | MetaCyc_GHJM_2011_MONOMER | -
MNXR55548_i: Dihydrolipoamide:NAD+ oxidoreductase | H(+) + NADH(2-) + lipoamide <=> (R)-dihydrolipoamide + NAD(+) | intracellular | 1.8.1.4 | MetaCyc_GHJM_193_MONOMER or MetaCyc_GHJM_3076_MONOMER | -
MNXR22918_i | H(+) + NADH(2-) + an [apo BCAA dehydrogenase E2 protein] N6-lipoyl-L-lysine <=> an [apo BCAA dehydrogenase E2 protein] N6-dihydrolipoyl-L-lysine + NAD(+) | intracellular | 1.8.1.4 | MetaCyc_GHJM_193_MONOMER or MetaCyc_GHJM_3076_MONOMER | -
MNXR20535_i | H(+) + NADH(2-) + keto-D-fructose <=> D-mannitol + NAD(+) | intracellular | 1.1.1.67 | MetaCyc_GHJM_2938_MONOMER | -
MNXR9877_i | 2 H(+) + AMP + NMNH <=> NADH(2-) + H2O | intracellular | 3.6.1.18, 3.6.1.22, 3.6.1.9 | MetaCyc_GHJM_917_MONOMER or MetaCyc_GHJM_1671_MONOMER or MetaCyc_GHJM_2119_MONOMER | -
MNXR61914_i | 2 H2O + 4 ferricytochrome c <=> 4 a reduced c-type cytochrome + dioxygen | intracellular | 1.9.3.1 | MetaCyc_GHJM_1897_MONOMER or MetaCyc_GHJM_1898_MONOMER or MetaCyc_GHJM_1918_MONOMER or MetaCyc_GHJM_1919_MONOMER or MetaCyc_GHJM_2089_MONOMER | -
MNXR61920_i | 2 H(+) + 2 a reduced c-type cytochrome + pyruvate <=> 2 ferricytochrome c + (R)-lactate | intracellular | 1.1.2.4 | MetaCyc_GHJM_2874_MONOMER | -
MNXR61915_i | 2 H2O + 2 ferricytochrome c <=> 2 a reduced c-type cytochrome + hydrogen peroxide | intracellular | 1.11.1.5 | MetaCyc_GHJM_930_MONOMER or MetaCyc_GHJM_1432_MONOMER | -
MNXR49244_i | pyruvate + an electron-transfer-related quinol <=> an electron-transfer-related quinone + (R)-lactate | intracellular | 1.1.5.- | - | -
MNXR49865_i | glycerone phosphate + an electron-transfer-related quinol <=> an electron-transfer-related quinone + sn-glycerol 3-phosphate(2-) | intracellular | 1.1.5.3 | MetaCyc_GHJM_809_MONOMER | -
MNXR55516_i | Ubiquinone-8 + sn-glycerol 3-phosphate(2-) <=> ubiquinol-8 + glycerone phosphate | intracellular | 1.1.5.3, 1.1.99.5 | MetaCyc_GHJM_809_MONOMER | -
MNXR21689_i | fluoroacetaldehyde + glycerone phosphate <=> 5-fluoro-5-deoxy-d-ribulose-1-phosphate | intracellular | - | - | -
MNXR21688_i | 5-fluoro-5-deoxy-D-ribose-1-phosphate <=> 5-fluoro-5-deoxy-d-ribulose-1-phosphate | intracellular | 5.3.1.- | - | -
MNXR63856_i | sn-glycerol 1-phosphate(2-) + a diacylglycerol prolipoprotein <=> a prolipoprotein + sn-glycerol 3-phosphate(2-) | intracellular | - | MetaCyc_GHJM_2338_MONOMER | -
MNXR37809_i | 2 H(+) + dioxygen + L-tryptophan zwitterion <=> N-formylkynurenine | intracellular | 1.13.11.11, 1.13.11.52 | MetaCyc_GHJM_1105_MONOMER | -
MNXR19333_i | nitroethane + dioxygen <=> nitrite + acetaldehyde + MNXM9214_i | intracellular | 1.13.12.16 | MetaCyc_GHJM_217_MONOMER or MetaCyc_GHJM_1085_MONOMER | -
MNXR1047_i | 2 H2O + acetaldehyde <=> hydrogen peroxide + ethanol | intracellular | 1.11.1.6 | MetaCyc_GHJM_3084_MONOMER | -
MNXR23435_i | ethanol + phosphate <=> ethyl phosphate(2-) + H2O | intracellular | 3.1.3.1 | MetaCyc_GHJM_725_MONOMER or MetaCyc_GHJM_2492_MONOMER | -
MNXR22554_i | H(+) + urea + L-canaline <=> L-canavanine + H2O | intracellular | 3.5.3.1 | MetaCyc_GHJM_779_MONOMER | -
MNXR22505_i | L-canavanine + fumarate(2-) <=> canavaninosuccinate | intracellular | 4.3.2.1 | MetaCyc_GHJM_849_MONOMER | -
MNXR22800_i | 2 a biotinylated [BCCP monomer] <=> a biotinylated [BCCP dimer] | intracellular | - | - | -
MNXR61668_i | H2O + polynucleotide <=> a 5'-phosphooligonucleotide + a 5'-phosphomononucleotide | intracellular | 3.1.30.1, 3.1.30.2 | MetaCyc_GHJM_511_MONOMER | -
MNXR61645_i | double-stranded DNA <=> a 5' phosphodinucleotide + a 5'-phosphooligonucleotide | intracellular | 3.1.21.1 | MetaCyc_GHJM_800_MONOMER | -
MNXR61873_i | H2O + N-substituted aminoacyl-tRNA <=> an N-substituted amino acid + polynucleotide | intracellular | 3.1.1.29 | MetaCyc_GHJM_1804_MONOMER | -
MNXR59540_i: L-Leucyl-tRNA:protein leucyltransferase | Leu-tRNA(Leu) + protein polypeptide chain <=> L-leucyl-protein + polynucleotide | intracellular | 2.3.2.6 | MetaCyc_GHJM_1020_MONOMER | -
MNXR61786_i | H2O + a peptide with a leader sequence <=> a leader sequence + a peptide | intracellular | 3.4.21.89 | MetaCyc_GHJM_251_MONOMER | -
MNXR61813_i | big endothelin <=> endothelin 1 + a peptide | intracellular | 3.4.24.71 | MetaCyc_GHJM_1608_MONOMER | -